AGORA2 Prevotella amnii CRIS 21A A: Aminosugar metabolism
Organism: Prevotella amnii CRIS 21A A
10 reactions and 10 genes.
Reactions are grouped by the subsystem they have in other AGORA2 strains.

1. Hexosaminidase (AHEXASE3), EC 3.2.1.52
   N,N-diacetylchitobiose + H2O ⇌ 2 N-acetyl-D-glucosamine  (cytoplasm)
   Genes: HMPREF9018_RS04285 or HMPREF9018_RS04725
   MetaNetX MNXR5635

2. UDP-N-Acetylglucosamine Diphosphorylase (UAGDP), EC 2.7.7.23
   N-Acetyl-D-glucosamine 1-phosphate + H+ + UTP → Diphosphate + UDP-N-acetyl-alpha-D-glucosamine(2-)  (cytoplasm)
   MetaNetX MNXR105033

3. UDP-N-acetylglucosamine 2-epimerase (UAG2E), EC 5.1.3.14
   UDP-N-acetyl-alpha-D-glucosamine(2-) ⇌ UDP-N-acetyl-D-mannosamine  (cytoplasm)
   Genes: HMPREF9018_RS07270
   MetaNetX MNXR55976

4. UDP-N-acetyl-D-glucosamine 2-epimerase (Hydrolysis) (UAG2EMA), EC 3.2.1.183, 5.1.3.14, 5.1.3.7
   H2O + UDP-N-acetyl-alpha-D-glucosamine(2-) ⇌ N-acetyl-D-mannosamine + H+ + UDP  (cytoplasm)
   Genes: HMPREF9018_RS07270
   KEGG R00414; MetaNetX MNXR105025

5. UDP-N-Acetylglucosamine 4-Epimerase (UAG4E), EC 5.1.3.7
   UDP-N-acetyl-alpha-D-glucosamine(2-) ⇌ UDP-N-acetyl-D-galactosamine(2-)  (cytoplasm)
   Genes: galE
   MetaNetX MNXR55978

6. UDP-N-acetylglucosamine acyltransferase (UAGAAT), EC 2.3.1.129
   (R)-3-Hydroxytetradecanoyl-[acyl-carrier protein] + UDP-N-acetyl-alpha-D-glucosamine(2-) ⇌ acyl carrier protein + UDP-3-O-(3-hydroxytetradecanoyl)-N-acetylglucosamine  (cytoplasm)
   Genes: lpxA
   MetaNetX MNXR38095

7. UDP-N-acetylglucosamine 1-carboxyvinyltransferase (EC 2.5.1.7) (UAGCVT_r)
   Phosphoenolpyruvate + UDP-N-acetyl-alpha-D-glucosamine(2-) ⇌ phosphate + UDP-N-acetyl-3-O-(1-carboxyvinyl)-D-glucosamine  (cytoplasm)
   Genes: murA
   MetaNetX MNXR55980

8. UDPgalactopyranose mutase (UDPGALM), EC 5.4.99.9
   UDP-D-galactose(2-) → UDP-D-galacto-1,4-furanose  (cytoplasm)
   Genes: glf
   MetaNetX MNXR55999

9. Glucosamine-6-Phosphate Deaminase (G6PDA), EC 3.5.99.6
   D-Glucosamine 6-phosphate + H2O → D-Fructose 6-phosphate + Ammonium  (cytoplasm)
   Genes: HMPREF9018_RS02080 or nagB
   Rhea 12175; KEGG R00765; MetaNetX MNXR99905

10. Glutamine-Fructose-6-Phosphate Transaminase (GF6PTA), EC 2.6.1.16
   D-Fructose 6-phosphate + L-glutamine → D-Glucosamine 6-phosphate + L-glutamate  (cytoplasm)
   Genes: glmS
   MetaNetX MNXR100107

Genes: HMPREF9018_RS04285, HMPREF9018_RS04725, HMPREF9018_RS02080, nagB, glmS, HMPREF9018_RS07270, galE, lpxA, murA, glf